One subsystem of Path2Models BMID000000142842, a genome-scale metabolic model of Thiocystis violascens (strain ATCC 17096 / DSM 198 / 6111): 2 reactions and 3 genes.
The model assigns no subsystems; reactions are grouped by the KEGG pathway of their KEGG reaction, so a group may be only a fragment of its pathway. Arrows are two-way because the pipeline did not curate directions.

1. L-tyrosine:2-oxoglutarate aminotransferase, EC 2.6.1.1, 2.6.1.5, 2.6.1.57, 2.6.1.9
   2-oxoglutarate + L-tyrosine zwitterion ⇌ 3-(4-hydroxyphenyl)pyruvate + L-glutamate  (intracellular)
   Genes: Thivi_2619 or Thivi_2124 or Thivi_3225
   KEGG R00734

2. L-Tyrosine:oxygen oxidoreductase (deaminating), EC 1.4.3.2
   H(+) + H2O + dioxygen + L-tyrosine zwitterion ⇌ H(+) + NH4(+) + 3-(4-hydroxyphenyl)pyruvate + hydrogen peroxide  (intracellular)
   Genes: Thivi_2124 or Thivi_2619 or Thivi_3225
   KEGG R00729

Subsystem: Isoquinoline alkaloid biosynthesis